A KEGG organism pathway
Organism: Aedes aegypti (yellow fever mosquito) (Eukaryotes > Animals > Insects > Diptera)
Projected from a reference pathway through KEGG orthologs, so not all of it need apply to this organism.

Reaction sequence 1
(1) Glycerone phosphate <=> D-Glyceraldehyde 3-phosphate. D-Glyceraldehyde 3-phosphate <=> Glycerone phosphate (R01015, EC 5.3.1.1). Catalysed by triosephosphate isomerase (TIM): Tpi (5580166).
(2) D-Glyceraldehyde 3-phosphate <=> 3-Phospho-D-glyceroyl phosphate. D-Glyceraldehyde 3-phosphate + Orthophosphate + NAD+ <=> 3-Phospho-D-glyceroyl phosphate + NADH + H+ (R01061, EC 1.2.1.12). Catalysed by glyceraldehyde 3-phosphate dehydrogenase (phosphorylating): 23687404.
(3) 3-Phospho-D-glyceroyl phosphate <=> 3-Phospho-D-glycerate. ATP + 3-Phospho-D-glycerate <=> ADP + 3-Phospho-D-glyceroyl phosphate (R01512, EC 2.7.2.3). Catalysed by phosphoglycerate kinase: Pgk (5565774).
(4) 3-Phospho-D-glycerate <=> 2-Phospho-D-glycerate. 2-Phospho-D-glycerate <=> 3-Phospho-D-glycerate (R01518, EC 5.4.2.11). Catalysed by 2,3-bisphosphoglycerate-dependent phosphoglycerate mutase: 5567423, 5569239.
(5) 2-Phospho-D-glycerate <=> Phosphoenolpyruvate. 2-Phospho-D-glycerate <=> Phosphoenolpyruvate + H2O (R00658, EC 4.2.1.11). Catalysed by enolase 1/2/3: Eno (5571664).
(6) Phosphoenolpyruvate => Pyruvate. ATP + Pyruvate <=> ADP + Phosphoenolpyruvate (R00200, EC 2.7.1.40). Catalysed by pyruvate kinase: 110677892, 5565629.

Reaction sequence 2
(1) D-Fructose 6-phosphate + D-Glyceraldehyde 3-phosphate <=> D-Erythrose 4-phosphate + D-Xylulose 5-phosphate (R01067, EC 2.2.1.1). Catalysed by transketolase: 5564768.
(2) D-Erythrose 4-phosphate + D-Fructose 6-phosphate <=> Sedoheptulose 7-phosphate + D-Glyceraldehyde 3-phosphate. Sedoheptulose 7-phosphate + D-Glyceraldehyde 3-phosphate <=> D-Erythrose 4-phosphate + D-Fructose 6-phosphate (R08575, EC 2.2.1.2). Catalysed by transaldolase: Taldo (5571930).
(3) Sedoheptulose 7-phosphate + D-Glyceraldehyde 3-phosphate <=> D-Ribose 5-phosphate + D-Xylulose 5-phosphate (R01641, EC 2.2.1.1). Catalysed by transketolase: 5564768.
(4) D-Xylulose 5-phosphate <=> D-Ribulose 5-phosphate. D-Ribulose 5-phosphate <=> D-Xylulose 5-phosphate (R01529, EC 5.1.3.1). Catalysed by ribulose-phosphate 3-epimerase: Rpe (5573466).
(5) D-Ribulose 5-phosphate <=> D-Ribose 5-phosphate. D-Ribose 5-phosphate <=> D-Ribulose 5-phosphate (R01056, EC 5.3.1.6). Catalysed by ribose 5-phosphate isomerase A: Rpi (5575082).

Reaction sequence 3
(1) Oxaloacetate + Acetyl-CoA => Citrate. Citrate + CoA <=> Acetyl-CoA + H2O + Oxaloacetate (R00351, EC 2.3.3.1). Catalysed by citrate synthase: kdn (5575386).
(2) Citrate => Isocitrate. Citrate <=> cis-Aconitate + H2O (R01325, EC 4.2.1.3). Catalysed by aconitate hydratase: 5570276, mAcon1 (5580315). Then: Isocitrate <=> cis-Aconitate + H2O (R01900, EC 4.2.1.3). Catalysed by aconitate hydratase: 5570276, mAcon1. Alternatively: Citrate <=> Isocitrate (R01324, EC 4.2.1.3). Catalysed by aconitate hydratase: 5570276, mAcon1.
(3) Isocitrate => 2-Oxoglutarate. Isocitrate + NADP+ <=> Oxalosuccinate + NADPH + H+ (R01899, EC 1.1.1.42). Catalysed by isocitrate dehydrogenase: 110677952, Idh (5566298), 5576561. Then: Oxalosuccinate <=> 2-Oxoglutarate + CO2 (R00268, EC 1.1.1.42). Catalysed by isocitrate dehydrogenase: 110677952, Idh, 5576561. Alternatively: Isocitrate + NADP+ <=> 2-Oxoglutarate + CO2 + NADPH + H+ (R00267, EC 1.1.1.42). Catalysed by isocitrate dehydrogenase: 110677952, Idh, 5576561. Alternatively: Isocitrate + NAD+ <=> 2-Oxoglutarate + CO2 + NADH + H+ (R00709, EC 1.1.1.41). Catalysed by isocitrate dehydrogenase (NAD+): Idh3b (5572925), Idh3g (5573976), Idh3a (5577369).

Reaction sequence 4
(1) 3-Phospho-D-glycerate <=> 3-Phosphonooxypyruvate. 3-Phospho-D-glycerate + NAD+ <=> 3-Phosphonooxypyruvate + NADH + H+ (R01513, EC 1.1.1.95). Catalysed by D-3-phosphoglycerate dehydrogenase / 2-oxoglutarate reductase: 5566353.
(2) 3-Phosphonooxypyruvate <=> O-Phospho-L-serine. O-Phospho-L-serine + 2-Oxoglutarate <=> 3-Phosphonooxypyruvate + L-Glutamate (R04173, EC 2.6.1.52). Catalysed by phosphoserine aminotransferase: 5576518.
(3) O-Phospho-L-serine => L-Serine. O-Phospho-L-serine + H2O <=> L-Serine + Orthophosphate (R00582, EC 3.1.3.3). Catalysed by phosphoserine phosphatase: aay (5568588).

Reaction sequence 5
(1) L-Glutamate => L-Glutamyl 5-phosphate. ATP + L-Glutamate <=> ADP + L-Glutamyl 5-phosphate (R00239, EC 2.7.2.11). Catalysed by delta-1-pyrroline-5-carboxylate synthetase: P5CS (5568426).
(2) L-Glutamyl 5-phosphate => L-Glutamate 5-semialdehyde. L-Glutamate 5-semialdehyde + Orthophosphate + NADP+ <=> L-Glutamyl 5-phosphate + NADPH + H+ (R03313, EC 1.2.1.41). Catalysed by delta-1-pyrroline-5-carboxylate synthetase: P5CS.
(3) L-Glutamate 5-semialdehyde => (S)-1-Pyrroline-5-carboxylate. L-Glutamate 5-semialdehyde <=> (S)-1-Pyrroline-5-carboxylate + H2O (R03314). Non-enzymatic.
(4) (S)-1-Pyrroline-5-carboxylate => L-Proline. L-Proline + NADP+ <=> (S)-1-Pyrroline-5-carboxylate + NADPH + H+ (R01251, EC 1.5.1.2). Catalysed by pyrroline-5-carboxylate reductase: P5cr-2 (5568681), P5cr (5570606), 5572494.

Reaction sequence 6
(1) L-Serine + L-Homocysteine => L-Cystathionine. L-Serine + L-Homocysteine <=> L-Cystathionine + H2O (R01290, EC 4.2.1.22). Catalysed by cystathionine beta-synthase: 5570648, 5570649.
(2) L-Cystathionine => L-Cysteine. L-Cystathionine + H2O <=> L-Cysteine + Ammonia + 2-Oxobutanoate (R01001, EC 4.4.1.1). Catalysed by cystathionine gamma-lyase: Cth (5564056).

Reaction sequence 7 (genes listed for only part of it)
(1) Ammonia => Carbamoyl phosphate. Reaction R00149. No gene is listed for this step.
(2) Carbamoyl phosphate + L-Ornithine => L-Citrulline. Reaction R01398. No gene is listed for this step.
(3) L-Citrulline + L-Aspartate => N-(L-Arginino)succinate. ATP + L-Citrulline + L-Aspartate <=> AMP + Diphosphate + N-(L-Arginino)succinate (R01954, EC 6.3.4.5). Catalysed by argininosuccinate synthase: Ass (5565274).
(4) N-(L-Arginino)succinate => L-Arginine + Fumarate. N-(L-Arginino)succinate <=> Fumarate + L-Arginine (R01086, EC 4.3.2.1). Catalysed by argininosuccinate lyase: Argl (5577897).
(5) L-Arginine => L-Ornithine + Urea. L-Arginine + H2O <=> L-Ornithine + Urea (R00551, EC 3.5.3.1). Catalysed by arginase: arg (5575552).

Further reactions
* 3-Methyl-2-oxobutanoic acid <=> L-Valine. L-Valine + 2-Oxoglutarate <=> 3-Methyl-2-oxobutanoic acid + L-Glutamate (R01214, EC 2.6.1.42). Catalysed by branched-chain amino acid aminotransferase: Bcat (5569753).
* (S)-3-Methyl-2-oxopentanoic acid <=> L-Isoleucine. L-Isoleucine + 2-Oxoglutarate <=> (S)-3-Methyl-2-oxopentanoic acid + L-Glutamate (R02199, EC 2.6.1.42). Catalysed by branched-chain amino acid aminotransferase: Bcat.
* L-Threonine => 2-Oxobutanoate. L-Threonine <=> 2-Oxobutanoate + Ammonia (R00996, EC 4.3.1.19). Catalysed by threonine dehydratase: 5578555, 5578556.
* L-Methionine => S-Adenosyl-L-methionine. Orthophosphate + Diphosphate + S-Adenosyl-L-methionine <=> ATP + L-Methionine + H2O (R00177, EC 2.5.1.6). Catalysed by S-adenosylmethionine synthetase: Sam-S (5564925).
* N-Acetylornithine => L-Ornithine. N-Acetylornithine + H2O <=> Acetate + L-Ornithine (R00669, EC 3.5.1.14). Catalysed by aminoacylase: 5574529.
* D-Fructose 6-phosphate <=> D-Fructose 1,6-bisphosphate. ATP + D-Fructose 6-phosphate <=> ADP + D-Fructose 1,6-bisphosphate (R00756, EC 2.7.1.11). Catalysed by 6-phosphofructokinase 1: Pfk (5568472).
* D-Fructose 1,6-bisphosphate <=> D-Glyceraldehyde 3-phosphate. D-Fructose 1,6-bisphosphate <=> Glycerone phosphate + D-Glyceraldehyde 3-phosphate (R01068, EC 4.1.2.13). Catalysed by fructose-bisphosphate aldolase, class I: Ald1 (5567031).
* Phenylpyruvate => L-Phenylalanine. L-Phenylalanine + 2-Oxoglutarate <=> Phenylpyruvate + L-Glutamate (R00694, EC 2.6.1.1). Catalysed by aspartate aminotransferase, cytoplasmic: Got1 (5576532); aspartate aminotransferase, mitochondrial: Got2 (5574496).
* 3-(4-Hydroxyphenyl)pyruvate => L-Tyrosine. L-Tyrosine + 2-Oxoglutarate <=> 3-(4-Hydroxyphenyl)pyruvate + L-Glutamate (R00734, EC 2.6.1.1). Catalysed by aspartate aminotransferase, cytoplasmic: Got1; aspartate aminotransferase, mitochondrial: Got2.
* D-Ribose 5-phosphate => 5-Phospho-alpha-D-ribose 1-diphosphate. ATP + D-Ribose 5-phosphate <=> AMP + 5-Phospho-alpha-D-ribose 1-diphosphate (R01049, EC 2.7.6.1). Catalysed by ribose-phosphate pyrophosphokinase: Prps (5564225).
* Pyruvate => Oxaloacetate. ATP + Pyruvate + HCO3- <=> ADP + Orthophosphate + Oxaloacetate (R00344, EC 6.4.1.1). Catalysed by pyruvate carboxylase: PCB (5572254).
* L-Aspartate <=> Oxaloacetate. L-Aspartate + 2-Oxoglutarate <=> Oxaloacetate + L-Glutamate (R00355, EC 2.6.1.1). Catalysed by aspartate aminotransferase, cytoplasmic: Got1; aspartate aminotransferase, mitochondrial: Got2.
* L-Aspartate => L-Asparagine. ATP + L-Aspartate + L-Glutamine + H2O <=> AMP + Diphosphate + L-Asparagine + L-Glutamate (R00578, EC 6.3.5.4). Catalysed by asparagine synthase (glutamine-hydrolysing): AsnS (5579278).
* L-Glutamate => L-Glutamine. ATP + L-Glutamate + Ammonia <=> ADP + Orthophosphate + L-Glutamine (R00253, EC 6.3.1.2). Catalysed by glutamine synthetase: Gs1 (5572786), Gs2 (5577984).
* L-Threonine <=> Glycine. L-Threonine <=> Glycine + Acetaldehyde (R00751, EC 4.1.2.48). Catalysed by threonine aldolase: 5567076.
* Glycine <=> L-Serine. 5,10-Methylenetetrahydrofolate + Glycine + H2O <=> Tetrahydrofolate + L-Serine (R00945, EC 2.1.2.1). Catalysed by glycine hydroxymethyltransferase: Shmt (5574978).
* L-Serine => Pyruvate. L-Serine <=> Pyruvate + Ammonia (R00220, EC 4.3.1.19). Catalysed by threonine dehydratase: 5578555, 5578556.
* 2-Oxoglutarate <=> L-Glutamate. L-Alanine + 2-Oxoglutarate <=> Pyruvate + L-Glutamate (R00258, EC 2.6.1.2). Catalysed by alanine transaminase: 5572541, 5572547.
* (S)-1-Pyrroline-5-carboxylate => L-Proline. L-Proline + NAD+ <=> (S)-1-Pyrroline-5-carboxylate + NADH + H+ (R01248, EC 1.5.1.2). Catalysed by pyrroline-5-carboxylate reductase: P5cr-2, P5cr, 5572494.
* L-Phenylalanine => L-Tyrosine. Tetrahydrobiopterin + L-Phenylalanine + Oxygen <=> Dihydrobiopterin + L-Tyrosine + H2O (R01795, EC 1.14.16.1). Catalysed by phenylalanine-4-hydroxylase: 110681048, 23687449.
* L-Leucine <=> 4-Methyl-2-oxopentanoate. L-Leucine + 2-Oxoglutarate <=> 4-Methyl-2-oxopentanoate + L-Glutamate (R01090, EC 2.6.1.42). Catalysed by branched-chain amino acid aminotransferase: Bcat.

Other genes on the map
* 5565246: putative glutamate synthase [NADPH] isoform X1 [K00264; EC 1.4.1.14]

Name of this pathway: Biosynthesis of amino acids - Aedes aegypti (yellow fever mosquito)
KEGG pathway aag01230
Class: Pathway map

This map presents a modular architecture of the biosynthesis pathways of twenty amino acids, which may be viewed as consisting of the core part and its extensions. The core part is the KEGG module for conversion of three-carbon compounds from glyceraldehyde-3P to pyruvate, together with the pathways around serine and glycine. This KEGG module is the most conserved one in the KEGG MODULE database and is found in almost all the completely sequenced genomes. The extensions are the pathways containing the reaction modules RM001, RM033, RM032, and RM002 for biosynthesis of branched-chain amino acids (left) and basic amino acids (bottom), and the pathways for biosynthesis of histidine and aromatic amino acids (top right). It is interesting to note that the so-called essential amino acids that cannot be synthesized in human and other organisms generally appear in these extensions. Furthermore, the bottom extension of basic amino acids appears to be most divergent containing multiple pathways for lysine biosynthesis and multiple gene sets for arginine biosynthesis.

Modules complete in this genome
* Serine biosynthesis, glycerate-3P => serine (M00020)
* Cysteine biosynthesis, homocysteine + serine => cysteine (M00338)
* Citrate cycle, first carbon oxidation, oxaloacetate => 2-oxoglutarate (M00010)
* Glycolysis, core module involving three-carbon compounds (M00002)
* PRPP biosynthesis, ribose-5P => PRPP (M00005)
* Pentose phosphate pathway, non-oxidative phase, fructose-6P => ribose-5P (M00007)
* Proline biosynthesis, glutamate => proline (M00015)
